One subsystem of Path2Models BMID000000141416, a genome-scale metabolic model of Enterococcus faecalis (strain ATCC 700802 / V583): 1 reaction and 1 gene.
The model assigns no subsystems; reactions are grouped by the KEGG pathway of their KEGG reaction, so a group may be only a fragment of its pathway. Arrows are two-way because the pipeline did not curate directions.

1. acetyl-CoA:acetoacetyl-CoA C-acetyltransferase (thioester-hydrolysing, carboxymethyl-forming), EC 2.3.3.10, 4.1.3.5
   H(+) + CoA + (3S)-3-hydroxy-3-methylglutaryl-CoA(5-) <=> acetoacetyl-CoA(4-) + H2O + acetyl-CoA(4-)  (intracellular)
   Genes: EF1363
   KEGG R01978

Subsystem: Synthesis and degradation of ketone bodies